A KEGG organism pathway
Organism: Acetobacterium woodii (Prokaryotes > Bacteria > Clostridia > Acetobacterium) (part 4 of 6)
Projected from a reference pathway through KEGG orthologs, so not all of it need apply to this organism.

[Reaction sequence 49 (genes listed for only part of it)]
Step 4: dUMP <=> dTMP. dUMP + 5,10-Methylenetetrahydrofolate <=> Dihydrofolate + dTMP (R02101, EC 2.1.1.45). Catalysed by thymidylate synthase: thyA (Awo_c15950). Alternatively: 5,10-Methylenetetrahydrofolate + dUMP + NADPH + H+ <=> Tetrahydrofolate + dTMP + NADP+ (R06613, EC 2.1.1.148). Catalysed by thymidylate synthase (FAD): thyX (Awo_c11000).
Step 5: dTMP <=> dTDP. Reaction R02094. No gene is listed for this step.
Step 6: dTDP <=> dTTP. ATP + dTDP <=> ADP + dTTP (R02093, EC 2.7.4.6). Catalysed by nucleoside-diphosphate kinase: ndk.

[Reaction sequence 50 (genes listed for only part of it)]
Step 1: L-Valine <=> 3-Methyl-2-oxobutanoic acid. Reaction R01214 (bcaT1, bcaT2), as in step 5 of reaction sequence 3.
Step 2: 3-Methyl-2-oxobutanoic acid <=> 2-Dehydropantoate. 5,10-Methylenetetrahydrofolate + 3-Methyl-2-oxobutanoic acid + H2O <=> Tetrahydrofolate + 2-Dehydropantoate (R01226, EC 2.1.2.11). Catalysed by 3-methyl-2-oxobutanoate hydroxymethyltransferase: panB (Awo_c27880).
Step 3: 2-Dehydropantoate <=> (R)-Pantoate. (R)-Pantoate + NADP+ <=> 2-Dehydropantoate + NADPH + H+ (R02472, EC 1.1.1.169). Catalysed by 2-dehydropantoate 2-reductase: apbA (Awo_c15640).
Step 4: New starting compound: L-Aspartate <=> beta-Alanine. L-Aspartate <=> beta-Alanine + CO2 (R00489, EC 4.1.1.15). Catalysed by glutamate decarboxylase: gad (Awo_c03370).
Step 5: (R)-Pantoate + beta-Alanine <=> Pantothenate. Reaction R02473. No gene is listed for this step.

[Reaction sequence 51 (genes listed for only part of it)]
Step 1: D-Glucose 1-phosphate <=> dTDP-glucose. Reaction R02328 (rfbA), as in step 1 of reaction sequence 24.
Step 2: dTDP-glucose <=> dTDP-4-oxo-6-deoxy-D-glucose. Reaction R06513 (rfbB1), as in step 2 of reaction sequence 24.
Step 3: dTDP-4-oxo-6-deoxy-D-glucose <=> dTDP-3-oxo-6-deoxy-D-glucose (R06424, EC 5.3.2.4). Catalysed by TDP-4-oxo-6-deoxy-alpha-D-glucose-3,4-oxoisomerase: Awo_c20960.
Step 4: dTDP-3-oxo-6-deoxy-D-glucose <=> dTDP-3-amino-3,6-dideoxy-D-glucose. dTDP-3-oxo-6-deoxy-D-glucose + L-Glutamate <=> dTDP-3-amino-3,6-dideoxy-D-glucose + 2-Oxoglutarate (R06423, EC 2.6.1.89). Catalysed by dTDP-3-amino-3,6-dideoxy-alpha-D-glucopyranose transaminase: Awo_c20950.
Step 5: dTDP-3-amino-3,6-dideoxy-D-glucose <=> dTDP-3-acetamido-3,6-dideoxy-alpha-D-glucose. Reaction R12549. No gene is listed for this step.

[Reaction sequence 52]
Step 1: Chorismate <=> Prephenate (R01715, EC 5.4.99.5). Catalysed by chorismate mutase: pheA2 (Awo_c26180); chorismate mutase: pheB (Awo_c02780); chorismate mutase / prephenate dehydratase: pheA1 (Awo_c08570).
Step 2: Prephenate <=> Phenylpyruvate. Prephenate <=> Phenylpyruvate + H2O + CO2 (R01373, EC 4.2.1.51). Catalysed by chorismate mutase / prephenate dehydratase: pheA1.
Step 3: Phenylpyruvate <=> L-Phenylalanine. L-Phenylalanine + 2-Oxoglutarate <=> Phenylpyruvate + L-Glutamate (R00694, EC 2.6.1.1, 2.6.1.9). Catalysed by aspartate aminotransferase: aspB1 (Awo_c08010); histidinol-phosphate aminotransferase: hisC.

[Reaction sequence 53]
Step 1: Chorismate <=> Prephenate. Reaction R01715 (pheA2, pheB, pheA1), as in step 1 of reaction sequence 52.
Step 2: Prephenate <=> 3-(4-Hydroxyphenyl)pyruvate. Prephenate + NAD+ <=> 3-(4-Hydroxyphenyl)pyruvate + CO2 + NADH + H+ (R01728, EC 1.3.1.12). Catalysed by prephenate dehydrogenase: tyrA (Awo_c06010).
Step 3: 3-(4-Hydroxyphenyl)pyruvate <=> L-Tyrosine. L-Tyrosine + 2-Oxoglutarate <=> 3-(4-Hydroxyphenyl)pyruvate + L-Glutamate (R00734, EC 2.6.1.1, 2.6.1.9). Catalysed by aspartate aminotransferase: aspB1; histidinol-phosphate aminotransferase: hisC.

[Reaction sequence 54]
Step 1: Dimethylallyl diphosphate + Isopentenyl diphosphate <=> Geranyl diphosphate. Dimethylallyl diphosphate + Isopentenyl diphosphate <=> Diphosphate + Geranyl diphosphate (R01658, EC 2.5.1.1). Catalysed by geranylgeranyl diphosphate synthase, type II: crtE (Awo_c13150).
Step 2: Geranyl diphosphate + Isopentenyl diphosphate <=> trans,trans-Farnesyl diphosphate. Geranyl diphosphate + Isopentenyl diphosphate <=> Diphosphate + trans,trans-Farnesyl diphosphate (R02003, EC 2.5.1.10). Catalysed by geranylgeranyl diphosphate synthase, type II: crtE.
Step 3: trans,trans-Farnesyl diphosphate + Isopentenyl diphosphate <=> Geranylgeranyl diphosphate. trans,trans-Farnesyl diphosphate + Isopentenyl diphosphate <=> Diphosphate + Geranylgeranyl diphosphate (R02061, EC 2.5.1.29). Catalysed by geranylgeranyl diphosphate synthase, type II: crtE.

[Reaction sequence 55 (genes listed for only part of it)]
Step 1: Pyruvate <=> (R)-2-Methylmalate. Reaction R07399. No gene is listed for this step.
Step 2: (R)-2-Methylmalate <=> 2-Methylmaleate. (R)-2-Methylmalate <=> 2-Methylmaleate + H2O (R03896, EC 4.2.1.35). Catalysed by 3-isopropylmalate/(R)-2-methylmalate dehydratase large subunit: leuC1, leuC2; 3-isopropylmalate/(R)-2-methylmalate dehydratase small subunit: leuD1, leuD2.
Step 3: 2-Methylmaleate <=> D-erythro-3-Methylmalate. 2-Methylmaleate + H2O <=> D-erythro-3-Methylmalate (R03898, EC 4.2.1.35). Catalysed by 3-isopropylmalate/(R)-2-methylmalate dehydratase large subunit: leuC1, leuC2; 3-isopropylmalate/(R)-2-methylmalate dehydratase small subunit: leuD1, leuD2.
Step 4: D-erythro-3-Methylmalate <=> 2-Oxobutanoate. 2-Oxobutanoate + CO2 + NADH + H+ <=> D-erythro-3-Methylmalate + NAD+ (R00994, EC 1.1.1.85). Catalysed by 3-isopropylmalate dehydrogenase: leuB.

[Reaction sequence 56 (genes listed for only part of it)]
Step 1: L-Methionine <=> S-Adenosyl-L-methionine. Reaction R00177 (metK), as in step 1 of reaction sequence 44.
Step 2: S-Adenosyl-L-methionine <=> S-Adenosyl-L-homocysteine. Reaction R10404. No gene is listed for this step.
Step 3: S-Adenosyl-L-homocysteine <=> S-Ribosyl-L-homocysteine. S-Adenosyl-L-homocysteine + H2O <=> S-Ribosyl-L-homocysteine + Adenine (R00194, EC 3.2.2.9). Catalysed by adenosylhomocysteine nucleosidase: mtnN.
Step 4: S-Ribosyl-L-homocysteine <=> L-Homocysteine. S-Ribosyl-L-homocysteine <=> (S)-4,5-Dihydroxypentane-2,3-dione + L-Homocysteine (R01291, EC 4.4.1.21). Catalysed by S-ribosylhomocysteine lyase: luxS (Awo_c11020).
Step 5: L-Homocysteine <=> L-Cystathionine. Reaction R10305. No gene is listed for this step.
Step 6: L-Cystathionine <=> L-Cysteine. Reaction R01001. No gene is listed for this step.

[Reaction sequence 57 (genes listed for only part of it)]
Step 1: 3-Phospho-D-glycerate <=> 3-Phosphonooxypyruvate. 3-Phospho-D-glycerate + NAD+ <=> 3-Phosphonooxypyruvate + NADH + H+ (R01513, EC 1.1.1.95). Catalysed by D-3-phosphoglycerate dehydrogenase / 2-oxoglutarate reductase: serA1 (Awo_c07830), serA2 (Awo_c28170).
Step 2: 3-Phosphonooxypyruvate <=> O-Phospho-L-serine. O-Phospho-L-serine + 2-Oxoglutarate <=> 3-Phosphonooxypyruvate + L-Glutamate (R04173, EC 2.6.1.52). Catalysed by phosphoserine aminotransferase: serC (Awo_c28180).
Step 3: O-Phospho-L-serine <=> L-Serine. Reaction R00582. No gene is listed for this step.

[Reaction sequence 58 (genes listed for only part of it)]
Step 1: L-Glutamate <=> 4-Aminobutanoate. L-Glutamate <=> 4-Aminobutanoate + CO2 (R00261, EC 4.1.1.15). Catalysed by glutamate decarboxylase: gad.
Step 2: 4-Aminobutanoate <=> Succinate semialdehyde. 4-Aminobutanoate + 2-Oxoglutarate <=> Succinate semialdehyde + L-Glutamate (R01648, EC 2.6.1.19). Catalysed by 4-aminobutyrate aminotransferase / (S)-3-amino-2-methylpropionate transaminase / 5-aminovalerate transaminase: gabT2 (Awo_c17310).
Step 3: Succinate semialdehyde <=> Succinate. Reaction R00713 or R00714. No gene is listed for this step.

[Reaction sequence 59 (genes listed for only part of it)]
Step 1: Triacylglycerol <=> 1,2-Diacyl-sn-glycerol. Triacylglycerol + H2O <=> 1,2-Diacyl-sn-glycerol + Fatty acid (R02250, EC 3.1.1.3). Catalysed by triacylglycerol lipase: Awo_c33510.
Step 2: 1,2-Diacyl-sn-glycerol <=> 1-Acylglycerol. 1,2-Diacyl-sn-glycerol + H2O <=> 1-Acylglycerol + Fatty acid (R02687, EC 3.1.1.3). Catalysed by triacylglycerol lipase: Awo_c33510.
Step 3: 1-Acylglycerol <=> Glycerol. Reaction R01351. No gene is listed for this step.

[Reaction sequence 60]
Step 1: Starch <=> D-Glucose 1-phosphate. Starch + Orthophosphate <=> Amylose + D-Glucose 1-phosphate (R02111, EC 2.4.1.1). Catalysed by glycogen phosphorylase: glgP1 (Awo_c03450), glgP2 (Awo_c03500); 4-alpha-glucanotransferase: malQ (Awo_c22650).
Step 2: D-Glucose 1-phosphate <=> D-Glucose 6-phosphate (R08639, EC 5.4.2.2). Catalysed by phosphoglucomutase: pgm1 (Awo_c02270).

[Reaction sequence 61 (genes listed for only part of it)]
Step 1: Octanoyl-[acp] <=> [Lipoyl-carrier protein E2]-N6-octanoyl-L-lysine. Octanoyl-[acp] + Lipoyl-carrier protein E2 <=> [Lipoyl-carrier protein E2]-N6-octanoyl-L-lysine + Acyl-carrier protein (R12427, EC 2.3.1.181). Catalysed by lipoyl(octanoyl) transferase: lipB (Awo_c22980).
Step 2: [Lipoyl-carrier protein E2]-N6-octanoyl-L-lysine <=> Enzyme N6-(dihydrolipoyl)lysine. Reaction R12423. No gene is listed for this step.
Step 3: From the substrate of step 1: Octanoyl-[acp] <=> [Glycine cleavage system H]-N6-octanoyl-L-lysine. Octanoyl-[acp] + Glycine cleavage system H <=> [Glycine cleavage system H]-N6-octanoyl-L-lysine + Acyl-carrier protein (R12428, EC 2.3.1.181). Catalysed by lipoyl(octanoyl) transferase: lipB.
Step 4: [Glycine cleavage system H]-N6-octanoyl-L-lysine <=> Dihydrolipoylprotein. Reaction R12424. No gene is listed for this step.

[Reaction sequence 62 (genes listed for only part of it)]
Step 1: GMP <=> Guanosine. GMP + H2O <=> Guanosine + Orthophosphate (R01227, EC 3.1.3.5). Catalysed by 5'-nucleotidase: Awo_c01820; 5'-nucleotidase: Awo_c00480; 5'-nucleotidase / UDP-sugar diphosphatase: Awo_c13900.
Step 2: Guanosine <=> Guanine. Reaction R02147. No gene is listed for this step.
Step 3: Guanine <=> Xanthine. Reaction R01676. No gene is listed for this step.
Step 4: Xanthine <=> Urate. Xanthine + NAD+ + H2O <=> Urate + NADH + H+ (R02103, EC 1.17.1.4). Catalysed by xanthine dehydrogenase small subunit: xdhA2 (Awo_c33560); xanthine dehydrogenase large subunit: xdhB (Awo_c33550).

[Further reactions]
* Propenoyl-CoA <=> Propanoyl-CoA. Propanoyl-CoA + NADP+ <=> Propenoyl-CoA + NADPH + H+ (R00919, EC 1.3.1.-). Catalysed by acrylyl-CoA reductase (NADPH): Awo_c08960.
* Acetaldehyde <=> Acetyl-CoA. Acetaldehyde + CoA + NAD+ <=> Acetyl-CoA + NADH + H+ (R00228, EC 1.2.1.10). Catalysed by acetaldehyde dehydrogenase / alcohol dehydrogenase: adhE (Awo_c06310).
* Propanal <=> Propanoyl-CoA. Propanal + NAD+ + CoA <=> Propanoyl-CoA + NADH + H+ (R09097, EC 1.2.1.87). Catalysed by propionaldehyde dehydrogenase: pduP (Awo_c25770).
* 2-Oxoglutarate + Acetyl-CoA <=> (R)-2-Hydroxybutane-1,2,4-tricarboxylate. Acetyl-CoA + H2O + 2-Oxoglutarate <=> (R)-2-Hydroxybutane-1,2,4-tricarboxylate + CoA (R00271, EC 2.3.3.14). Catalysed by homocitrate synthase NifV: nifV1 (Awo_c07850), nifV2 (Awo_c07860).
* 2-Oxoglutarate <=> L-Glutamate. L-Glutamate + NADP+ + H2O <=> 2-Oxoglutarate + Ammonia + NADPH + H+ (R00248, EC 1.4.1.13, 1.4.1.3). Catalysed by glutamate dehydrogenase (NAD(P)+): gdhA (Awo_c03800); glutamate synthase (NADPH) large chain: gltA (Awo_c07380); glutamate synthase (NADPH) small chain: gltB (Awo_c07370), Awo_c27180.
* 5-Aminopentanoate <=> 5-Oxopentanoate. 5-Aminopentanoate + 2-Oxoglutarate <=> 5-Oxopentanoate + L-Glutamate (R02274, EC 2.6.1.48). Catalysed by 4-aminobutyrate aminotransferase / (S)-3-amino-2-methylpropionate transaminase / 5-aminovalerate transaminase: gabT2.
* Isochorismate <=> 2-Succinyl-5-enolpyruvyl-6-hydroxy-3-cyclohexene-1-carboxylate. Isochorismate + 2-Oxoglutarate <=> 2-Succinyl-5-enolpyruvyl-6-hydroxy-3-cyclohexene-1-carboxylate + CO2 (R08165, EC 2.2.1.9). Catalysed by 2-succinyl-5-enolpyruvyl-6-hydroxy-3-cyclohexene-1-carboxylate synthase: menD (Awo_c13320).
* Glycine <=> L-Serine. 5,10-Methylenetetrahydrofolate + Glycine + H2O <=> Tetrahydrofolate + L-Serine (R00945, EC 2.1.2.1). Catalysed by glycine hydroxymethyltransferase: glyA (Awo_c14260).
* D-Glycerate <=> 2-Phospho-D-glycerate. D-Glycerate + ATP <=> 2-Phospho-D-glycerate + ADP (R08572, EC 2.7.1.165). Catalysed by glycerate 2-kinase: glxK (Awo_c14560).
* alpha-D-Glucose 6-phosphate <=> beta-D-Glucose 6-phosphate (R02739, EC 5.3.1.9). Catalysed by glucose-6-phosphate isomerase: pgi.
* 2-Phosphoglycolate <=> Glycolate. 2-Phosphoglycolate + H2O <=> Glycolate + Orthophosphate (R01334, EC 3.1.3.18). Catalysed by phosphoglycolate phosphatase: Awo_c08590, gph (Awo_c12620), Awo_c16740, ppaX (Awo_c22170).
* D-Ribulose 1-phosphate <=> Glycerone phosphate. D-Ribulose 1-phosphate <=> Glycerone phosphate + Glycolaldehyde (R12696, EC 4.1.2.17). Catalysed by L-fuculose-phosphate aldolase: fucA (Awo_c07840).
* Xylitol <=> D-Xylulose. Xylitol + NAD+ <=> D-Xylulose + NADH + H+ (R01896, EC 1.1.1.14). Catalysed by L-iditol 2-dehydrogenase: gatD (Awo_c01070).
* Phenylacetic acid <=> Phenylacetyl-CoA. ATP + Phenylacetic acid + CoA <=> AMP + Diphosphate + Phenylacetyl-CoA (R02539, EC 6.2.1.30). Catalysed by phenylacetate-CoA ligase: paaK1 (Awo_c03270), paaK2 (Awo_c06320), paaK3 (Awo_c23870).
* 3,4-Dihydroxy-L-phenylalanine <=> 4,5-seco-Dopa. 3,4-Dihydroxy-L-phenylalanine + Oxygen <=> 4,5-seco-Dopa (R08836, EC 1.13.11.-). Catalysed by 4,5-DOPA dioxygenase extradiol: ligB2 (Awo_c32350).
* Oxaloacetate + Propanoyl-CoA <=> 2-Methylcitrate. 2-Methylcitrate + CoA <=> Propanoyl-CoA + Oxaloacetate + H2O (R00931, EC 2.3.3.5). Catalysed by 2-methylcitrate synthase: Awo_c19610.
* (Z)-But-2-ene-1,2,3-tricarboxylate <=> (2S,3R)-3-Hydroxybutane-1,2,3-tricarboxylate. (2S,3R)-3-Hydroxybutane-1,2,3-tricarboxylate <=> (Z)-But-2-ene-1,2,3-tricarboxylate + H2O (R04425, EC 4.2.1.99). Catalysed by aconitate hydratase A / 2-methylisocitrate dehydratase: acnA.
* L-Leucine <=> 4-Methyl-2-oxopentanoate. L-Leucine + 2-Oxoglutarate <=> 4-Methyl-2-oxopentanoate + L-Glutamate (R01090, EC 2.6.1.42). Catalysed by branched-chain amino acid aminotransferase: bcaT1, bcaT2.
* Oxaloacetate <=> L-Aspartate. L-Aspartate + 2-Oxoglutarate <=> Oxaloacetate + L-Glutamate (R00355, EC 2.6.1.1). Catalysed by aspartate aminotransferase: aspB1.
* Pyruvate <=> L-Alanine. L-Alanine + 2-Oxoglutarate <=> Pyruvate + L-Glutamate (R00258, EC 2.6.1.2). Catalysed by alanine-synthesizing transaminase: Awo_c29660.
* CO2 <=> Formylmethanofuran. Formylmethanofuran + 2 Oxidized ferredoxin + H2O <=> Methanofuran + 2 Reduced ferredoxin + CO2 + 2 H+ (R03015, EC 1.2.7.12). Catalysed by formylmethanofuran dehydrogenase subunit E: Awo_c09520, fwdE (Awo_c10580).
* Anthraniloyl-CoA <=> 2-Methylquinolin-4-ol. Anthraniloyl-CoA + 2 Malonyl-CoA <=> 2-Methylquinolin-4-ol + 3 CO2 + 3 CoA (R12049, EC 2.3.1.-). Catalysed by acyl carrier protein: acpP1 (Awo_c19200), acpP2 (Awo_c21230).
* Indoleglycerol phosphate <=> Indole. Indoleglycerol phosphate <=> Indole + D-Glyceraldehyde 3-phosphate (R02340, EC 4.2.1.20). Catalysed by tryptophan synthase alpha chain: trpA; tryptophan synthase beta chain: trpB2; tryptophan synthase beta chain: trpB1.
* Nitrogen <=> Ammonia. 16 ATP + Nitrogen + 8 Reduced ferredoxin + 8 H+ + 16 H2O <=> 16 Orthophosphate + 16 ADP + 8 Oxidized ferredoxin + 2 Ammonia + Hydrogen (R05185, EC 1.18.6.1). Catalysed by nitrogenase delta subunit: anfG (Awo_c06970); nitrogenase molybdenum-iron protein alpha chain: anfD (Awo_c06980), nifD (Awo_c07910); nitrogenase iron protein NifH: nifH1 (Awo_c00100), anfH (Awo_c07010), nifH2 (Awo_c07940); nitrogenase molybdenum-iron protein beta chain: anfK (Awo_c06960), nifK (Awo_c07900).
* 2,3,4,5-Tetrahydrodipicolinate <=> LL-2,6-Diaminoheptanedioate. LL-2,6-Diaminoheptanedioate + 2-Oxoglutarate <=> 2,3,4,5-Tetrahydrodipicolinate + L-Glutamate + H2O (R07613, EC 2.6.1.83). Catalysed by LL-diaminopimelate aminotransferase: aspB2 (Awo_c17620).
* Acetyl-CoA <=> 5-Methyl-5,6,7,8-tetrahydromethanopterin. Acetyl-CoA + 5,6,7,8-Tetrahydromethanopterin <=> CoA + 5-Methyl-5,6,7,8-tetrahydromethanopterin + CO (R09096). Catalysed by acetyl-CoA decarbonylase/synthase, CODH/ACS complex subunit delta: acsD; acetyl-CoA decarbonylase/synthase, CODH/ACS complex subunit gamma: acsC.
* 2-Oxo-3-hydroxy-4-phosphobutanoate <=> O-Phospho-4-hydroxy-L-threonine. O-Phospho-4-hydroxy-L-threonine + 2-Oxoglutarate <=> 2-Oxo-3-hydroxy-4-phosphobutanoate + L-Glutamate (R05085, EC 2.6.1.52). Catalysed by phosphoserine aminotransferase: serC.
* Pyridoxine phosphate <=> Pyridoxal phosphate. Pyridoxine phosphate + Oxygen <=> Hydrogen peroxide + Pyridoxal phosphate (R00278, EC 1.4.3.5). Catalysed by pyridoxamine 5'-phosphate oxidase: pdxH (Awo_c18070).
* IMP <=> Inosine. IMP + H2O <=> Inosine + Orthophosphate (R01126, EC 3.1.3.5). Catalysed by 5'-nucleotidase: Awo_c01820; 5'-nucleotidase: Awo_c00480; 5'-nucleotidase / UDP-sugar diphosphatase: Awo_c13900.
* AMP <=> Adenosine. AMP + H2O <=> Adenosine + Orthophosphate (R00183, EC 3.1.3.5). Catalysed by 5'-nucleotidase: Awo_c01820; 5'-nucleotidase: Awo_c00480; 5'-nucleotidase / UDP-sugar diphosphatase: Awo_c13900.
* Hypoxanthine <=> Xanthine. Hypoxanthine + NAD+ + H2O <=> Xanthine + NADH + H+ (R01768, EC 1.17.1.4). Catalysed by xanthine dehydrogenase small subunit: xdhA2; xanthine dehydrogenase large subunit: xdhB.
* Thiamin monophosphate <=> Thiamine. Thiamin monophosphate + H2O <=> Thiamine + Orthophosphate (R02135, EC 3.1.3.1, 3.1.3.100). Catalysed by alkaline phosphatase: Awo_c07020; ribosome biogenesis GTPase / thiamine phosphate phosphatase: rsgA (Awo_c21550), engC1 (Awo_c33520).
* Thiamine <=> Thiamin diphosphate. ATP + Thiamine <=> AMP + Thiamin diphosphate (R00619, EC 2.7.6.2). Catalysed by thiamine pyrophosphokinase: tpk (Awo_c21540).
* 2-trans,6-trans-Farnesal <=> Farnesoic acid. 2-trans,6-trans-Farnesal + NAD+ + H2O <=> Farnesoic acid + NADH + H+ (R08146, EC 1.2.1.3). Catalysed by aldehyde dehydrogenase (NAD+): aldH (Awo_c33720).
* 5,6-Dihydrouracil <=> 3-Ureidopropionate. 5,6-Dihydrouracil + H2O <=> 3-Ureidopropionate (R02269, EC 3.5.2.2). Catalysed by dihydropyrimidinase: Awo_c12240.
* (R)-5,6-Dihydrothymine <=> (R)-3-Ureidoisobutyrate. (R)-5,6-Dihydrothymine + H2O <=> (R)-3-Ureidoisobutyrate (R03055, EC 3.5.2.2). Catalysed by dihydropyrimidinase: Awo_c12240.
* Dethiobiotin <=> Biotin. Dethiobiotin + Sulfur donor + 2 S-Adenosyl-L-methionine + 2 e- + 2 H+ <=> Biotin + 2 L-Methionine + 2 5'-Deoxyadenosine (R01078, EC 2.8.1.6). Catalysed by biotin synthase: bioB2 (Awo_c28140).
* L-Threonine <=> 2-Oxobutanoate. L-Threonine <=> 2-Oxobutanoate + Ammonia (R00996, EC 4.3.1.19). Catalysed by threonine dehydratase: ilvA (Awo_c22940).
* Ammonia <=> L-Glutamine. ATP + L-Glutamate + Ammonia <=> ADP + Orthophosphate + L-Glutamine (R00253, EC 6.3.1.2). Catalysed by glutamine synthetase: glnA1 (Awo_c01900), glnA2 (Awo_c01920), glnA3 (Awo_c06740), glnA4 (Awo_c07170).
* (2R)-3-Sulfolactate <=> 3-Sulfopyruvate. (2R)-3-Sulfolactate + NAD+ <=> 3-Sulfopyruvate + NADH + H+ (R07136, EC 1.1.1.337). Catalysed by L-2-hydroxycarboxylate dehydrogenase (NAD+): mdh (Awo_c16770).
* Reduced FMN <=> FMN. Reduced FMN + NAD+ <=> FMN + NADH + H+ (R05705, EC 1.5.1.39). Catalysed by FMN reductase [NAD(P)H]: ycnD (Awo_c31780).
* Trimethylamine <=> 2-(Methylthio)ethanesulfonate. Trimethylamine + Coenzyme M <=> 2-(Methylthio)ethanesulfonate + Dimethylamine (R09124, EC 2.1.1.250). Catalysed by trimethylamine---corrinoid protein Co-methyltransferase: mttB3 (Awo_c05430), mttB4 (Awo_c05440), mttB5 (Awo_c05470), mttB21 (Awo_c27930), mttB22 (Awo_c27940); trimethylamine corrinoid protein: mttC6 (Awo_c07550).
* GTP <=> (8S)-3',8-Cyclo-7,8-dihydroguanosine 5'-triphosphate. GTP + S-Adenosyl-L-methionine + Reduced acceptor <=> (8S)-3',8-Cyclo-7,8-dihydroguanosine 5'-triphosphate + 5'-Deoxyadenosine + L-Methionine + Acceptor (R09394, EC 4.1.99.22). Catalysed by GTP 3',8-cyclase: moaA2 (Awo_c14230).
* (8S)-3',8-Cyclo-7,8-dihydroguanosine 5'-triphosphate <=> Precursor Z. (8S)-3',8-Cyclo-7,8-dihydroguanosine 5'-triphosphate + H2O <=> Precursor Z + Diphosphate (R11372, EC 4.6.1.17). Catalysed by cyclic pyranopterin monophosphate synthase: moaC (Awo_c14240).
* Adenylated molybdopterin <=> Molybdoenzyme molybdenum cofactor. Adenylated molybdopterin + Molybdate <=> Molybdoenzyme molybdenum cofactor + AMP + H2O (R09735, EC 2.10.1.1). Catalysed by molybdopterin molybdotransferase: moeA1 (Awo_c08130).
* L-Serine <=> Pyruvate. L-Serine <=> Pyruvate + Ammonia (R00220, EC 4.3.1.17, 4.3.1.19). Catalysed by L-serine dehydratase: sdhB (Awo_c07260), sdhA (Awo_c07270); threonine dehydratase: ilvA.
* 3-Aminopropanal <=> beta-Alanine. 3-Aminopropanal + NAD+ + H2O <=> beta-Alanine + NADH + H+ (R00904, EC 1.2.1.3). Catalysed by aldehyde dehydrogenase (NAD+): aldH.
* D-Glucose 1-phosphate <=> CDP-glucose. CTP + D-Glucose 1-phosphate <=> Diphosphate + CDP-glucose (R00956, EC 2.7.7.33). Catalysed by glucose-1-phosphate cytidylyltransferase: rfbF (Awo_c24790).
* CDP-4-dehydro-6-deoxy-D-glucose <=> CDP-4-dehydro-3,6-dideoxy-D-glucose. CDP-4-dehydro-3,6-dideoxy-D-glucose + NAD+ + H2O <=> CDP-4-dehydro-6-deoxy-D-glucose + NADH + H+ (R03391, EC 1.17.1.1). Catalysed by CDP-4-dehydro-6-deoxyglucose reductase, E1: rfbH (Awo_c24780).
* CDP-4-dehydro-6-deoxy-D-glucose <=> CDP-4-dehydro-3,6-dideoxy-D-glucose. CDP-4-dehydro-3,6-dideoxy-D-glucose + NADP+ + H2O <=> CDP-4-dehydro-6-deoxy-D-glucose + NADPH + H+ (R03392, EC 1.17.1.1). Catalysed by CDP-4-dehydro-6-deoxyglucose reductase, E1: rfbH.
* L-Glutamate + L-Cysteine <=> gamma-L-Glutamyl-L-cysteine. ATP + L-Glutamate + L-Cysteine <=> ADP + Orthophosphate + gamma-L-Glutamyl-L-cysteine (R00894, EC 6.3.2.2). Catalysed by glutamate---cysteine ligase: gshA (Awo_c22600).
* S-Adenosyl-L-methionine <=> S-Adenosyl-L-homocysteine. S-Adenosyl-L-methionine + DNA cytosine <=> S-Adenosyl-L-homocysteine + 5-Methylcytosine in DNA (R04858, EC 2.1.1.37). Catalysed by DNA (cytosine-5)-methyltransferase 1: dcm (Awo_c06460), Awo_c18570, Awo_c18590, ydiP (Awo_c31130), Awo_c35200.
* N4-Acetylaminobutanal <=> 4-Acetamidobutanoate. N4-Acetylaminobutanal + NAD+ + H2O <=> 4-Acetamidobutanoate + NADH + H+ (R05050, EC 1.2.1.3). Catalysed by aldehyde dehydrogenase (NAD+): aldH.
* Sulfite <=> Hydrogen sulfide. Hydrogen sulfide + 3 NADP+ + 3 H2O <=> Sulfite + 3 NADPH + 3 H+ (R00858, EC 1.8.1.2). Catalysed by anaerobic sulfite reductase subunit C: asrC (Awo_c17660); anaerobic sulfite reductase subunit A: asrA (Awo_c17680); anaerobic sulfite reductase subunit B: asrB (Awo_c17670).
* 1-Acyl-sn-glycerol 3-phosphate <=> Phosphatidate. Phosphatidate + CoA <=> 1-Acyl-sn-glycerol 3-phosphate + Acyl-CoA (R02241, EC 2.3.1.51). Catalysed by 1-acyl-sn-glycerol-3-phosphate acyltransferase: Awo_c09750.
* 2,5-Dioxopentanoate <=> 2-Oxoglutarate. 2,5-Dioxopentanoate + NADP+ + H2O <=> 2-Oxoglutarate + NADPH + H+ (R00264, EC 1.2.1.3). Catalysed by aldehyde dehydrogenase (NAD+): aldH.
* (S)-1-Pyrroline-5-carboxylate <=> L-Proline. L-Proline + NAD+ <=> (S)-1-Pyrroline-5-carboxylate + NADH + H+ (R01248, EC 1.5.1.2). Catalysed by pyrroline-5-carboxylate reductase: proC.
* dTDP-4-oxo-6-deoxy-D-glucose <=> dTDP-4-amino-4,6-dideoxy-D-galactose. dTDP-4-amino-4,6-dideoxy-D-galactose + 2-Oxoglutarate <=> dTDP-4-oxo-6-deoxy-D-glucose + L-Glutamate (R04438, EC 2.6.1.59). Catalysed by dTDP-4-amino-4,6-dideoxygalactose transaminase: rffA1 (Awo_c22280).
* Methanol <=> 2-(Methylthio)ethanesulfonate. Methanol + Coenzyme M <=> 2-(Methylthio)ethanesulfonate + H2O (R09098, EC 2.1.1.90). Catalysed by methanol---5-hydroxybenzimidazolylcobamide Co-methyltransferase: mttB18 (Awo_c22760).
* alpha-D-Glucose 6-phosphate <=> D-Glucose 1-phosphate. D-Glucose 1-phosphate <=> alpha-D-Glucose 6-phosphate (R00959, EC 5.4.2.2). Catalysed by phosphoglucomutase: pgm1.
* Phosphatidate <=> CDP-diacylglycerol. CTP + Phosphatidate <=> Diphosphate + CDP-diacylglycerol (R01799, EC 2.7.7.41). Catalysed by phosphatidate cytidylyltransferase: Awo_c25480.
* L-Ornithine <=> D-Ornithine (R00672, EC 5.1.1.12). Catalysed by ornithine racemase: Awo_c16780.
* L-Arogenate <=> L-Phenylalanine. L-Arogenate <=> L-Phenylalanine + H2O + CO2 (R00691, EC 4.2.1.51). Catalysed by chorismate mutase / prephenate dehydratase: pheA1.
* CO <=> Acetyl-CoA. Acetyl-CoA + Tetrahydrosarcinapterin <=> CoA + 5-Methyl-H4SPT + CO (R10219). Catalysed by acetyl-CoA decarbonylase/synthase, CODH/ACS complex subunit delta: acsD; acetyl-CoA decarbonylase/synthase, CODH/ACS complex subunit gamma: acsC.
* UDP-N-acetyl-alpha-D-glucosamine <=> UDP-N-acetyl-D-mannosamine (R00420, EC 5.1.3.14). Catalysed by UDP-N-acetylglucosamine 2-epimerase (non-hydrolysing): epsC (Awo_c13350).
* Ubiquinone + NADH + H+ => Ubiquinol + NAD+. Ubiquinone + NADH + H+ + 4 H+ <=> Ubiquinol + NAD+ + 4 H+ (R11945, EC 7.1.1.2). Catalysed by NADH-quinone oxidoreductase subunit E: nuoE (Awo_c21430); NADH-quinone oxidoreductase subunit F: nuoF1 (Awo_c11790), nuoF2 (Awo_c21420).
* D-Ribose 5-phosphate <=> 5-Phospho-alpha-D-ribose 1-diphosphate. ATP + D-Ribose 5-phosphate <=> AMP + 5-Phospho-alpha-D-ribose 1-diphosphate (R01049, EC 2.7.6.1). Catalysed by ribose-phosphate pyrophosphokinase: prs (Awo_c30000).
* ADP + Orthophosphate <=> ATP + H2O. ATP + H2O <=> ADP + Orthophosphate (R00086, EC 3.6.1.15). Catalysed by nucleoside-triphosphatase: Awo_c14690.
* D-Ribose 5-phosphate + D-Glyceraldehyde 3-phosphate + L-Glutamine <=> Pyridoxal phosphate. D-Ribose 5-phosphate + D-Glyceraldehyde 3-phosphate + L-Glutamine <=> Pyridoxal phosphate + L-Glutamate + 3 H2O + Orthophosphate (R10089, EC 4.3.3.6). Catalysed by pyridoxal 5'-phosphate synthase pdxS subunit: pdxS (Awo_c05250); pyridoxal 5'-phosphate synthase pdxT subunit: pdxT (Awo_c05240).
* 2-Oxoadipate <=> Glutaryl-CoA. 2-Oxoadipate + CoA + NAD+ <=> Glutaryl-CoA + CO2 + NADH + H+ (R01933, EC 1.2.1.-). Catalysed by dihydrolipoyl dehydrogenase: acoL1, lpdA1, lpdA2, pdhD, acoL2.
* Malonyl-[acyl-carrier protein] + Hexadecanoyl-[acp] <=> 3-Oxostearoyl-[acp]. Hexadecanoyl-[acp] + Malonyl-[acyl-carrier protein] <=> 3-Oxostearoyl-[acp] + Acyl-carrier protein + CO2 (R07762, EC 2.3.1.179). Catalysed by 3-oxoacyl-[acyl-carrier-protein] synthase II: fabF.
* 3-Oxostearoyl-[acp] <=> (3R)-3-Hydroxyoctadecanoyl-[acyl-carrier protein]. 3-Oxostearoyl-[acp] + NADPH + H+ <=> (3R)-3-Hydroxyoctadecanoyl-[acyl-carrier protein] + NADP+ (R07763, EC 1.1.1.100). Catalysed by 3-oxoacyl-[acyl-carrier protein] reductase: fabG4, fabG6, fabG7, fabG8.
* (3R)-3-Hydroxyoctadecanoyl-[acyl-carrier protein] <=> (2E)-Octadecenoyl-[acp]. (3R)-3-Hydroxyoctadecanoyl-[acyl-carrier protein] <=> (2E)-Octadecenoyl-[acp] + H2O (R07764, EC 2.3.1.-, 4.2.1.-). Catalysed by 3-hydroxyacyl-[acyl-carrier-protein] dehydratase: fabZ.
* (2E)-Octadecenoyl-[acp] <=> Octadecanoyl-[acyl-carrier protein]. (2E)-Octadecenoyl-[acp] + NADH + H+ <=> Octadecanoyl-[acyl-carrier protein] + NAD+ (R07765, EC 1.3.1.9). Catalysed by enoyl-[acyl-carrier protein] reductase II: fabI.
* Octanoic acid <=> [Lipoyl-carrier protein E2]-N6-octanoyl-L-lysine. ATP + Octanoic acid + Lipoyl-carrier protein E2 <=> [Lipoyl-carrier protein E2]-N6-octanoyl-L-lysine + AMP + Diphosphate (R12429, EC 6.3.1.20). Catalysed by lipoate---protein ligase: lplA1 (Awo_c12550), lplA2 (Awo_c13690), lplA3 (Awo_c23390).
* CoA <=> Acyl-carrier protein. CoA + Apo-[acyl-carrier protein] <=> Adenosine 3',5'-bisphosphate + Acyl-carrier protein (R01625, EC 2.7.8.-). Catalysed by 4'-phosphopantetheinyl transferase: sfp (Awo_c06130), Awo_c18730.
* Butanoyl-CoA <=> Acetoacetyl-CoA. Butanoyl-CoA + Acetoacetate <=> Butanoic acid + Acetoacetyl-CoA (R01365, EC 2.8.3.9). Catalysed by acetate CoA/acetoacetate CoA-transferase alpha subunit: ctfA (Awo_c10970); acetate CoA/acetoacetate CoA-transferase beta subunit: ctfB (Awo_c10980).
* Acetoacetyl-CoA <=> Acetoacetate. Acetoacetyl-CoA + Acetate <=> Acetoacetate + Acetyl-CoA (R01359, EC 2.8.3.8). Catalysed by acetate CoA/acetoacetate CoA-transferase alpha subunit: ctfA; acetate CoA/acetoacetate CoA-transferase beta subunit: ctfB.
* 3-Oxopropanoate <=> beta-Alanine. beta-Alanine + 2-Oxoglutarate <=> 3-Oxopropanoate + L-Glutamate (R00908, EC 2.6.1.19). Catalysed by 4-aminobutyrate aminotransferase / (S)-3-amino-2-methylpropionate transaminase / 5-aminovalerate transaminase: gabT2.
* Propanoyl-CoA <=> Propanoyl phosphate. Propanoyl-CoA + Orthophosphate <=> Propanoyl phosphate + CoA (R00921, EC 2.3.1.8). Catalysed by putative phosphotransacetylase: pduL1, pduL2.
* Fumarate <=> L-Aspartate. L-Aspartate <=> Fumarate + Ammonia (R00490, EC 4.3.1.1). Catalysed by aspartate ammonia-lyase: fum (Awo_c04220).

The pathway described above: Metabolic pathways - Acetobacterium woodii
KEGG pathway awo01100
